Lipoic acid metabolism in Chlamydia trachomatis L2b/UCH-2
Subsystem of Path2Models BMID000000142611, a genome-scale metabolic model of Chlamydia trachomatis L2b/UCH-2. It holds 4 reactions and 5 genes.
The model assigns no subsystems; reactions are grouped by the KEGG pathway of their KEGG reaction, so a group may be only a fragment of its pathway. Arrows are two-way because the pipeline did not curate directions.

- 2 5'-deoxyadenosine + 2 L-methionine zwitterion + Lipoyl-[acp] <=> 2 S-adenosyl-L-methionine + 2 a sulfur acceptor + octanoyl-[acyl-carrier protein] in the intracellular. octanoyl-[acp]:sulfur sulfurtransferase (EC 2.8.1.8), encoded by L2BUCH2_00585.
- 2 5'-deoxyadenosine + 2 L-methionine zwitterion + a [lipoyl-carrier protein] N6-lipoyl-L-lysine <=> 2 S-adenosyl-L-methionine + Protein N6-(octanoyl)lysine + 2 a sulfur acceptor in the intracellular. protein N6-(octanoyl)lysine:sulfur sulfurtransferase (EC 2.8.1.8), encoded by L2BUCH2_00585.
- AMP + a [lipoyl-carrier protein] N6-lipoyl-L-lysine <=> lipoyl-AMP(1-) + apoprotein in the intracellular. R07771 (EC 2.7.7.63), encoded by L2BUCH2_00290 or L2BUCH2_00524.
- H(+) + lipoate + ATP <=> diphosphate(3-) + lipoyl-AMP(1-) in the intracellular. ATP:lipoate adenylyltransferase (EC 2.7.7.63), encoded by L2BUCH2_00290 or L2BUCH2_00524 or MetaCyc_GJU4_299_MONOMER or MetaCyc_GJU4_530_MONOMER.